iB21_1397 (pascalaldo/bigg_models_data): Inner Membrane
Organism: an organism or community that the file does not name
5 reactions and 1 gene.

1. S-methylmethionine permease (periplasm) (MMETt2pp)
   S-Methyl-L-methionine [periplasm] + H+ [periplasm] -> H+ [cytosol] + S-Methyl-L-methionine [cytosol]

2. Xanthosine transport via proton symport (periplasm) (XTSNt2rpp)
   Xanthosine [periplasm] + H+ [periplasm] <-> Xanthosine [cytosol] + H+ [cytosol]

3. uridine transport in via proton symport; reversible (periplasm) (URIt2rpp)
   Uridine [periplasm] + H+ [periplasm] <-> Uridine [cytosol] + H+ [cytosol]

4. Indole transport via proton symport; irreversible (periplasm) (INDOLEt2pp)
   Indole [cytosol] + H+ [cytosol] -> Indole [periplasm] + H+ [periplasm]
   Genes: B21_00419

5. cytidine transport in via proton symport; reversible (periplasm) (CYTDt2rpp)
   Cytidine [periplasm] + H+ [periplasm] <-> Cytidine [cytosol] + H+ [cytosol]